Organism: Mus musculus
Category: Metabolic
Propagated by homology from PW024405

Description:
A triglyceride (TG, triacylglycerol, TAG, or triacylglyceride) is an ester derived from glycerol and three fatty acids. Triglycerides are the main constituents of body fat in humans and other animals, as well as vegetable fat. They are also present in the blood to enable the bidirectional transference of adipose fat and blood glucose from the liver, and are a major component of human skin oils. (Wikipedia) De novo biosynthesis of triglycerides is also known as the phosphatidic acid pathway, and it is mainly associated with the liver and adipose tissue. All membrane-localized enzymes are coloured dark green in the image. First, dihydroxyacetone phosphate (or glycerone phosphate) from glycolysis is used by the cytosolic enzyme glycerol-3-phosphate dehydrogenase [NAD(+)] to synthesize sn-glycerol 3-phosphate. Second, the mitochondrial outer membrane enzyme glycerol-3-phosphate acyltransferase esterifies an acyl-group to the sn-1 position of sn-glycerol 3-phosphate to form 1-acyl-sn-glycerol 3-phosphate (lysophosphatidic acid or LPA). The next three steps are localized to the endoplasmic reticulum membrane. The enzyme 1-acyl-sn-glycerol-3-phosphate acyltransferase converts LPA into phosphatidic acid (1,2-diacyl-sn-glycerol 3-phosphate) by esterifying an acyl-group to the sn-2 position of the glycerol backbone. Next, magnesium-dependent phosphatidate phosphatase catalyzes the conversion of phosphatidic acid into diacylglycerol. Last, the enzyme diacylglycerol O-acyltransferase synthesizes triacylglycerol from diacylglycerol and a fatty acyl-CoA.

Reactions among these elements:
1. Dihydroxyacetone phosphate + NADH => Glycerol 3-phosphate + NAD; catalysed by Glycerol-3-phosphate dehydrogenase [NAD(+)], cytoplasmic (Gpd1)
2. Erucoyl-CoA + Glycerol 3-phosphate => Coenzyme A + LysoPA(22:1(13Z)/0:0); catalysed by Glycerol-3-phosphate acyltransferase (Gpam)
3. LysoPA(22:1(13Z)/0:0) + cis-Vaccenoyl-CoA => Coenzyme A + PA(22:1(13Z)/18:1(11Z)); catalysed by 1-Acyl-sn-glycerol-3-phosphate acyltransferase
4. PA(22:1(13Z)/18:1(11Z)) + Water => DG(22:1(13Z)/18:1(11Z)/0:0) + Phosphate; catalysed by Phosphatidate phosphatase
5. DG(22:1(13Z)/18:1(11Z)/0:0) + Docosadienoyl-CoA => TG(22:1(13Z)/18:1(11Z)/22:2(13Z,16Z)) + Coenzyme A; catalysed by Diacylglycerol O-acyltransferase

Proteins:
Glycerol-3-phosphate dehydrogenase [NAD(+)], cytoplasmic (Gpd1, P13707); Glycerol-3-phosphate dehydrogenase [NAD(+)], cytoplasmic (Gpd1, Q5DTS5); Glycerol-3-phosphate acyltransferase; 1-acyl-sn-glycerol-3-phosphate acyltransferase

Genes in the diagram:
Gpam, Agpat1, Lpin1, Dgat1

Metabolites:
cis-Vaccenoyl-CoA; Coenzyme A; DG(22:1(13Z)/18:1(11Z)/0:0); Dihydroxyacetone phosphate; Docosadienoyl-CoA; Erucoyl-CoA; Glycerol 3-phosphate; Hydrogen Ion; LysoPA(22:1(13Z)/0:0); NAD; NADH; PA(22:1(13Z)/18:1(11Z)); Phosphate; TG(22:1(13Z)/18:1(11Z)/22:2(13Z,16Z)); Water

Pathway: De Novo Triacylglycerol Biosynthesis TG(22:1(13Z)/18:1(11Z)/22:2(13Z,16Z)) (PW138560)